Cardiolipin Biosynthesis CL(18:1(9Z)/16:1(9Z)/18:2(9Z,12Z)/18:1(9Z)) (SMP0028933, PW029810)

Organism: Homo sapiens
Category: Metabolic

Summary:
Cardiolipin (CL) is an important component of the inner mitochondrial membrane where it constitutes about 20% of the total lipid composition. It is essential for the optimal function of numerous enzymes that are involved in mitochondrial energy metabolism. (Wikipedia) Cardiolipin biosynthesis occurs mainly in the mitochondria, but there also exists an alternative synthesis route for CDP-diacylglycerol that takes place in the endoplasmic reticulum. This second route may supplement this pathway. All membrane-localized enzymes are coloured dark green in the image. First, dihydroxyacetone phosphate (or glycerone phosphate) from glycolysis is used by the cytosolic enzyme glycerol-3-phosphate dehydrogenase [NAD(+)] to synthesize sn-glycerol 3-phosphate. Second, the mitochondrial outer membrane enzyme glycerol-3-phosphate acyltransferase esterifies an acyl-group to the sn-1 position of sn-glycerol 3-phosphate to form 1-acyl-sn-glycerol 3-phosphate (lysophosphatidic acid or LPA). Third, the enzyme 1-acyl-sn-glycerol-3-phosphate acyltransferase converts LPA into phosphatidic acid (PA or 1,2-diacyl-sn-glycerol 3-phosphate) by esterifying an acyl-group to the sn-2 position of the glycerol backbone. PA is then transferred to the inner mitochondrial membrane to continue cardiolipin synthesis. Fourth, magnesium-dependent phosphatidate cytidylyltransferase catalyzes the conversion of PA into CDP-diacylglycerol. Fifth, CDP-diacylglycerol--glycerol-3-phosphate 3-phosphatidyltransferase synthesizes phosphatidylglycerophosphate (PGP). Sixth, phosphatidylglycerophosphatase and protein-tyrosine phosphatase dephosphorylates PGP to form phosphatidylglycerol (PG). Last, cardiolipin synthase catalyzes the synthesis of cardiolipin by transferring a phosphatidyl group from a second CDP-diacylglycerol to PG. It requires a divalent metal cation cofactor.

Proteins:
Phosphatidate cytidylyltransferase 2 (CDS2, O95674); Cardiolipin synthase (CRLS1, Q9UJA2); CDP-diacylglycerol--glycerol-3-phosphate 3-phosphatidyltransferase, mitochondrial (PGS1, Q32NB8); Glycerol-3-phosphate acyltransferase 1, mitochondrial (GPAM, Q9HCL2); Glycerol-3-phosphate dehydrogenase [NAD(+)], cytoplasmic (GPD1, P21695); Phosphatidylglycerophosphatase and protein-tyrosine phosphatase 1 (PTPMT1, Q8WUK0); 1-acyl-sn-glycerol-3-phosphate acyltransferase epsilon (AGPAT5, Q9NUQ2)

Metabolites:
CDP-DG(18:1(9Z)/16:1(9Z)); CDP-DG(18:2(9Z,12Z)/18:1(9Z)); CL(18:1(9Z)/16:1(9Z)/18:2(9Z,12Z)/18:1(9Z)); Coenzyme A; Cytidine monophosphate; Cytidine triphosphate; Dihydroxyacetone phosphate; Glycerol 3-phosphate; Hydrogen Ion; LPA(18:1(9Z)/0:0); NAD; NADH; Oleoyl-CoA; PA(18:1(9Z)/16:1(9Z)); PG(18:1(9Z)/16:1(9Z)); PGP(18:1(9Z)/16:1(9Z)); Palmitoleyl-CoA; Phosphate; Pyrophosphate; Water

Reactions and transport:
1. NADH + Dihydroxyacetone phosphate + Hydrogen Ion => NAD + Glycerol 3-phosphate; catalysed by Glycerol-3-phosphate dehydrogenase [NAD(+)], cytoplasmic (GPD1)
2. Oleoyl-CoA + Glycerol 3-phosphate => Coenzyme A + LPA(18:1(9Z)/0:0); catalysed by Glycerol-3-phosphate acyltransferase 1, mitochondrial (GPAM)
3. LPA(18:1(9Z)/0:0) + Palmitoleyl-CoA => Coenzyme A + PA(18:1(9Z)/16:1(9Z)); catalysed by 1-acyl-sn-glycerol-3-phosphate acyltransferase epsilon (AGPAT5)
4. PA(18:1(9Z)/16:1(9Z)) + Cytidine triphosphate => CDP-DG(18:1(9Z)/16:1(9Z)) + Pyrophosphate; catalysed by Phosphatidate cytidylyltransferase 2 (CDS2); EC 2.7.7.41
5. CDP-DG(18:1(9Z)/16:1(9Z)) + Glycerol 3-phosphate => Cytidine monophosphate + PGP(18:1(9Z)/16:1(9Z)); catalysed by CDP-diacylglycerol--glycerol-3-phosphate 3-phosphatidyltransferase, mitochondrial (PGS1); EC 2.7.8.5
6. PGP(18:1(9Z)/16:1(9Z)) + Water => PG(18:1(9Z)/16:1(9Z)) + Phosphate; catalysed by Phosphatidylglycerophosphatase and protein-tyrosine phosphatase 1 (PTPMT1)
7. CDP-DG(18:2(9Z,12Z)/18:1(9Z)) + PG(18:1(9Z)/16:1(9Z)) => Cytidine monophosphate + CL(18:1(9Z)/16:1(9Z)/18:2(9Z,12Z)/18:1(9Z)); catalysed by Cardiolipin synthase (CRLS1)

Linked pathways:
Glycolysis via Dihydroxyacetone phosphate

References:
PMID 16678169, PMID 21173190, PMID 22409430, PMID 18238778, PMID 16460752, PMID 24549054, PMID 7772607, PMID 14702039, PMID 17974005